E. coli iJR904 (bioasp/meneco-pp): Pyruvate metabolism
Organism: an organism or community that the file does not name
10 reactions.
The model file names no subsystems; reactions are grouped by the subsystem or pathway that their identifiers have in BiGG, VMH, KEGG or MetaCyc, so a group may be only a fragment of its pathway.

1. Acetate kinase (ACKr), EC 2.7.2.1, 2.7.2.15
   Acetate + ATP C10H12N5O13P3 ⇌ ADP C10H12N5O10P2 + Acetyl phosphate  (cytosol)

2. Phosphotransacetylase (PTAr), EC 2.3.1.8
   Acetyl-CoA + Phosphate ⇌ Acetyl phosphate + CoA  (cytosol)

3. Acetyl-CoA synthetase (ACS), EC 6.2.1.1
   Acetate + ATP C10H12N5O13P3 + CoA → Diphosphate + AMP C10H12N5O7P + Acetyl-CoA  (cytosol)

4. Acetaldehyde dehydrogenase (acetylating) (ACALD), EC 1.2.1.10
   Acetaldehyde + CoA + NAD+ ⇌ H+ + Acetyl-CoA + NADH  (cytosol)

5. Pyruvate synthase (POR5)
   CoA + 2 Flavodoxin semi oxidized + Pyruvate ⇌ CO2 + H+ + 2 Flavodoxin reduced + Acetyl-CoA  (cytosol)

6. Alcohol dehydrogenase (ethanol) (ALCD2x), EC 1.1.1.1, 1.1.1.71
   Ethanol + NAD+ ⇌ H+ + Acetaldehyde + NADH  (cytosol)

7. D-lactate dehydrogenase (LDH_D), EC 1.1.1.28
   lac-D + NAD+ ⇌ Pyruvate + H+ + NADH  (cytosol)

8. Pyruvate formate lyase (PFL), EC 2.3.1.54
   CoA + Pyruvate → Formate + Acetyl-CoA  (cytosol)

9. Formate-hydrogen lyase (FHL)
   Formate + H+ → CO2 + Hydrogen  (cytosol)

10. Oxaloacetate decarboxylase (OAADC), EC 1.1.1.38, 1.1.1.40, 4.1.1.3
   H+ + Oxaloacetate → Pyruvate + CO2  (cytosol)